superpathway of nicotine biosynthesis in an organism or community that the file does not name
Subsystem of output_orthofinder_from_UTI89 (PaulineGHG/aucomana), a genome-scale metabolic model of an organism or community that the file does not name. It holds 3 reactions and 3 genes.

1. L-aspartate oxidase
   L-aspartate + dioxygen -> H+ + 2-iminosuccinate + hydrogen peroxide  (cytosol)
   Genes: (ECIAI1_2688) or (ECIAI1_0718)

2. quinolinate synthetase A
   2-iminosuccinate + glycerone phosphate -> quinolinate + 2 H2O + phosphate  (cytosol)
   Genes: ECIAI1_0718

3. nicotinate-nucleotide pyrophosphorylase (carboxylating)
   5-phospho-α-D-ribose 1-diphosphate + quinolinate + 2 H+ -> CO2 + β-nicotinate D-ribonucleotide + diphosphate  (cytosol)
   Genes: ECIAI1_0106